mycolate biosynthesis in an organism or community that the file does not name
Subsystem of akk_GCF_018847155.1 (Zhangjyfree/fast-mic-manuscript), a genome-scale metabolic model of an organism or community that the file does not name. It holds 79 reactions and 6 genes.

1. Propanoyl-CoA:carbon-dioxide ligase (ADP-forming), EC 6.4.1.3
   ATP + H2CO3 + Propionyl-CoA -> Phosphate + H+ + ADP + D-methylmalonyl-CoA  (cytosol)
   Genes: NZ_CP072024_1_267
   KEGG R01859; MetaNetX MNXR103100

2. Dodecanoyl-[acyl-carrier protein]:malonyl-CoA C-acyltransferase(decarboxylating, oxoacyl- and enoyl-reducing), EC 2.3.1.85, 2.3.1.86
   H+ + NADH + (2E)-Dodecenoyl-[acp] -> NAD + Dodecanoyl-ACP  (cytosol)
   Genes: NZ_CP072024_1_1147 or NZ_CP072024_1_1687 or NZ_CP072024_1_1827
   KEGG R04724; MetaNetX MNXR109080

3. dodecanoyl-[acyl-carrier-protein]:malonyl-[acyl-carrier-protein] C-acyltransferase (decarboxylating), EC 2.3.1.179, 2.3.1.41
   H+ + Dodecanoyl-ACP + Malonyl-acyl-carrierprotein- -> CO2 + 3-oxotetradecanoyl-acp + ACP  (cytosol)
   Genes: NZ_CP072024_1_1147 or NZ_CP072024_1_1687 or NZ_CP072024_1_376
   KEGG R04726; MetaNetX MNXR109082

4. (3R)-3-Hydroxytetradecanoyl-[acyl-carrier-protein]:NADP+ oxidoreductase, EC 2.3.1.85, 2.3.1.86
   NADP + HMA <-> H+ + NADPH + 3-oxotetradecanoyl-acp  (cytosol)
   Genes: NZ_CP072024_1_1147 or NZ_CP072024_1_1687
   KEGG R04566; MetaNetX MNXR94944

5. acetyl-CoA:[acyl-carrier-protein] S-acetyltransferase, EC 2.3.1.180
   Acetyl-CoA + ACP <-> CoA + Acetyl-ACP  (cytosol)
   Genes: NZ_CP072024_1_1147 or NZ_CP072024_1_1687
   KEGG R01624; MetaNetX MNXR95376

6. Acyl-[acyl-carrier-protein]:malonyl-[acyl-carrier-protein] C-acyltransferase (decarboxylating), EC 2.3.1.179, 2.3.1.41
   H+ + Malonyl-acyl-carrierprotein- + Acetyl-ACP -> CO2 + Acetoacetyl-ACP + ACP  (cytosol)
   Genes: NZ_CP072024_1_1147 or NZ_CP072024_1_1687 or NZ_CP072024_1_376
   KEGG R04355; MetaNetX MNXR100912

7. (3R)-3-Hydroxybutanoyl-[acyl-carrier protein]:NADP+ oxidoreductase, EC 2.3.1.85, 2.3.1.86
   NADP + (R)-3-Hydroxybutanoyl-[acyl-carrier protein] <-> H+ + NADPH + Acetoacetyl-ACP  (cytosol)
   Genes: NZ_CP072024_1_1147 or NZ_CP072024_1_1687
   KEGG R04533; MetaNetX MNXR94951

8. Malonyl-CoA:[acyl-carrier-protein] S-malonyltransferase, EC 2.3.1.85, 2.3.1.86
   Malonyl-CoA + ACP -> CoA + Malonyl-acyl-carrierprotein-  (cytosol)
   Genes: NZ_CP072024_1_1147 or NZ_CP072024_1_1687
   KEGG R01626; MetaNetX MNXR101421

9. Octanoyl-[acyl-carrier protein]:malonyl-[acyl-carrier-protein] C-acyltransferase (decarboxylating), EC 2.3.1.179, 2.3.1.41
   H+ + Octanoyl-ACP + Malonyl-acyl-carrierprotein- -> CO2 + 3-oxodecanoyl-acp + ACP  (cytosol)
   Genes: NZ_CP072024_1_1147 or NZ_CP072024_1_1687 or NZ_CP072024_1_376
   KEGG R04960; MetaNetX MNXR109251

10. (3R)-3-Hydroxydecanoyl-[acyl-carrier-protein]:NADP+ oxidoreductase, EC 2.3.1.85, 2.3.1.86
   H+ + NADPH + 3-oxodecanoyl-acp -> NADP + (R)-3-Hydroxydecanoyl-[acyl-carrier protein]  (cytosol)
   Genes: NZ_CP072024_1_1147 or NZ_CP072024_1_1687
   KEGG R04534; MetaNetX MNXR94941

11. (3R)-3-Hydroxybutanoyl-[acyl-carrier-protein] hydro-lyase, EC 2.3.1.85, 2.3.1.86
   (R)-3-Hydroxydecanoyl-[acyl-carrier protein] <-> H2O + (2E)-Decenoyl-[acp]  (cytosol)
   Genes: NZ_CP072024_1_1147 or NZ_CP072024_1_1687 or NZ_CP072024_1_2092
   KEGG R04535; MetaNetX MNXR94876

12. Decanoyl-[acyl-carrier protein]:malonyl-CoA C-acyltransferase(decarboxylating, oxoacyl- and enoyl-reducing), EC 2.3.1.85, 2.3.1.86
   H+ + NADH + (2E)-Decenoyl-[acp] -> NAD + Decanoyl-ACP  (cytosol)
   Genes: NZ_CP072024_1_1147 or NZ_CP072024_1_1687 or NZ_CP072024_1_1827
   KEGG R04961; MetaNetX MNXR109252

13. Decanoyl-[acyl-carrier protein]:malonyl-[acyl-carrier-protein] C-acyltransferase (decarboxylating), EC 2.3.1.179, 2.3.1.41
   H+ + Decanoyl-ACP + Malonyl-acyl-carrierprotein- -> CO2 + 3-oxododecanoyl-acp + ACP  (cytosol)
   Genes: NZ_CP072024_1_1147 or NZ_CP072024_1_1687 or NZ_CP072024_1_376
   KEGG R04963; MetaNetX MNXR109254

14. (3R)-3-Hydroxydodecanoyl-[acyl-carrier-protein]:NADP+ oxidoreductase, EC 2.3.1.85, 2.3.1.86
   NADP + D-3-Hydroxydodecanoyl-[acp] <-> H+ + NADPH + 3-oxododecanoyl-acp  (cytosol)
   Genes: NZ_CP072024_1_1147 or NZ_CP072024_1_1687
   KEGG R04964; MetaNetX MNXR94942

15. Tetradecanoyl-[acyl-carrier protein]:malonyl-[acyl-carrier-protein] C-acyltransferase (decarboxylating), EC 2.3.1.179, 2.3.1.41
   H+ + Myristoyl-ACP + Malonyl-acyl-carrierprotein- -> CO2 + 3-oxohexadecanoyl-acp + ACP  (cytosol)
   Genes: NZ_CP072024_1_1147 or NZ_CP072024_1_1687 or NZ_CP072024_1_376
   KEGG R04968; MetaNetX MNXR109257

16. (3R)-3-Hydroxypalmitoyl-[acyl-carrier-protein]:NADP+ oxidoreductase, EC 2.3.1.85, 2.3.1.86
   NADP + R-3-hydroxypalmitoyl-acyl-carrierprotein- <-> H+ + NADPH + 3-oxohexadecanoyl-acp  (cytosol)
   Genes: NZ_CP072024_1_1147 or NZ_CP072024_1_1687
   KEGG R04543; MetaNetX MNXR94946

17. butyryl-[acyl-carrier protein]:malonyl-[acyl-carrier-protein] C-acyltransferase (decarboxylating), EC 2.3.1.179, 2.3.1.41
   H+ + Butyryl-ACP + Malonyl-acyl-carrierprotein- -> CO2 + 3-Oxohexanoyl-[acp] + ACP  (cytosol)
   Genes: NZ_CP072024_1_1147 or NZ_CP072024_1_1687 or NZ_CP072024_1_376
   KEGG R04952; MetaNetX MNXR109245

18. (3R)-3-Hydroxyhexanoyl-[acyl-carrier-protein]:NADP+ oxidoreductase, EC 2.3.1.85, 2.3.1.86
   NADP + D-3-Hydroxyhexanoyl-[acp] <-> H+ + NADPH + 3-Oxohexanoyl-[acp]  (cytosol)
   Genes: NZ_CP072024_1_1147 or NZ_CP072024_1_1687
   KEGG R04953; MetaNetX MNXR94952

19. hexanoyl-[acyl-carrier protein]:malonyl-[acyl-carrier-protein] C-acyltransferase (decarboxylating), EC 2.3.1.179, 2.3.1.41
   H+ + Hexanoyl-ACP + Malonyl-acyl-carrierprotein- -> CO2 + 3-oxooctanoyl-acp + ACP  (cytosol)
   Genes: NZ_CP072024_1_1147 or NZ_CP072024_1_1687 or NZ_CP072024_1_376
   KEGG R04957; MetaNetX MNXR109248

20. (3R)-3-Hydroxyoctanoyl-[acyl-carrier-protein]:NADP+ oxidoreductase, EC 2.3.1.85, 2.3.1.86
   NADP + (R)-3-Hydroxyoctanoyl-[acyl-carrier protein] <-> H+ + NADPH + 3-oxooctanoyl-acp  (cytosol)
   Genes: NZ_CP072024_1_1147 or NZ_CP072024_1_1687
   KEGG R04536; MetaNetX MNXR94953

21. 3-oxoacyl-[acyl-carrier-protein] synthase (n-C12:1), EC 2.3.1.179, 2.3.1.41
   H+ + Malonyl-acyl-carrierprotein- + cis-dec-3-enoyl-[acyl-carrier protein] -> CO2 + ACP + 3-oxo-cis-dodec-5-enoyl-[acyl-carrier protein]  (cytosol)
   Genes: NZ_CP072024_1_376

22. 3-oxoacyl-[acyl-carrier-protein] reductase (n-C12:1), EC 1.1.1.100
   H+ + NADPH + 3-oxo-cis-dodec-5-enoyl-[acyl-carrier protein] <-> NADP + (R)-3-hydroxy-cis-dodec-5-enoyl-[acyl-carrier protein]  (cytosol)

23. 3-hydroxyacyl-[acyl-carrier-protein] dehydratase (n-C12:1), EC 4.2.1.59
   (R)-3-hydroxy-cis-dodec-5-enoyl-[acyl-carrier protein] -> H2O + trans-3-cis-5-dodecenoyl-[acyl-carrier protein]  (cytosol)
   Genes: NZ_CP072024_1_2092

24. enoyl-[acyl-carrier-protein] reductase (NADH) (n-C12:1), EC 1.3.1.9
   H+ + NADH + trans-3-cis-5-dodecenoyl-[acyl-carrier protein] <-> NAD + cis-dodec-5-enoyl-[acyl-carrier protein]  (cytosol)
   Genes: NZ_CP072024_1_1827

25. 3-oxoacyl-[acyl-carrier-protein] synthase (n-C14:1), EC 2.3.1.179, 2.3.1.41
   H+ + Malonyl-acyl-carrierprotein- + cis-dodec-5-enoyl-[acyl-carrier protein] -> CO2 + ACP + 3-oxo-cis-myristol-7-eoyl-[acyl-carrier protein]  (cytosol)
   Genes: NZ_CP072024_1_376

26. 3-oxoacyl-[acyl-carrier-protein] reductase (n-C14:1), EC 1.1.1.100
   H+ + NADPH + 3-oxo-cis-myristol-7-eoyl-[acyl-carrier protein] <-> NADP + (R)-3-hydroxy-cis-myristol-7-eoyl-[acyl-carrier protein]  (cytosol)

27. 3-hydroxyacyl-[acyl-carrier-protein] dehydratase (n-C14:1), EC 4.2.1.59
   (R)-3-hydroxy-cis-myristol-7-eoyl-[acyl-carrier protein] -> H2O + trans-3-cis-7-myristoleoyl-[acyl-carrier protein]  (cytosol)
   Genes: NZ_CP072024_1_2092

28. enoyl-[acyl-carrier-protein] reductase (NADH) (n-C14:1), EC 1.3.1.9
   H+ + NADH + trans-3-cis-7-myristoleoyl-[acyl-carrier protein] <-> NAD + Tetradecenoyl-ACP  (cytosol)
   Genes: NZ_CP072024_1_1827

29. 3-oxoacyl-[acyl-carrier-protein] synthase (n-C16:1), EC 2.3.1.179, 2.3.1.41
   H+ + Malonyl-acyl-carrierprotein- + Tetradecenoyl-ACP -> CO2 + ACP + 3-oxo-cis-palm-9-eoyl-[acyl-carrier protein]  (cytosol)
   Genes: NZ_CP072024_1_376

30. 3-oxoacyl-[acyl-carrier-protein] reductase (n-C16:1), EC 1.1.1.100
   H+ + NADPH + 3-oxo-cis-palm-9-eoyl-[acyl-carrier protein] <-> NADP + (R)-3-hydroxy-cis-palm-9-eoyl-[acyl-carrier protein]  (cytosol)

31. 3-hydroxyacyl-[acyl-carrier-protein] dehydratase (n-C16:1), EC 4.2.1.59
   (R)-3-hydroxy-cis-palm-9-eoyl-[acyl-carrier protein] -> H2O + trans-3-cis-9-palmitoleoyl-[acyl-carrier protein]  (cytosol)
   Genes: NZ_CP072024_1_2092

32. enoyl-[acyl-carrier-protein] reductase (NADH) (n-C16:1), EC 1.3.1.9
   H+ + NADH + trans-3-cis-9-palmitoleoyl-[acyl-carrier protein] <-> NAD + Hexadecenoyl-ACP  (cytosol)
   Genes: NZ_CP072024_1_1827

33. 3-oxoacyl-[acyl-carrier-protein] synthase (n-C18:1), EC 2.3.1.179, 2.3.1.41
   H+ + Malonyl-acyl-carrierprotein- + Hexadecenoyl-ACP -> CO2 + ACP + 3-oxo-cis-vacc-11-enoyl-[acyl-carrier protein]  (cytosol)
   Genes: NZ_CP072024_1_376

34. 3-oxoacyl-[acyl-carrier-protein] reductase (n-C18:1), EC 1.1.1.100
   H+ + NADPH + 3-oxo-cis-vacc-11-enoyl-[acyl-carrier protein] <-> NADP + (R)-3-hydroxy-cis-vacc-11-enoyl-[acyl-carrier protein]  (cytosol)

35. 3-hydroxyacyl-[acyl-carrier-protein] dehydratase (n-C18:1), EC 4.2.1.59
   (R)-3-hydroxy-cis-vacc-11-enoyl-[acyl-carrier protein] -> H2O + trans-3-cis-11-vacceoyl-[acyl-carrier protein]  (cytosol)
   Genes: NZ_CP072024_1_2092

36. enoyl-[acyl-carrier-protein] reductase (NADH) (n-C18:1), EC 1.3.1.9
   H+ + NADH + trans-3-cis-11-vacceoyl-[acyl-carrier protein] <-> NAD + Octadecenoyl-ACP  (cytosol)
   Genes: NZ_CP072024_1_1827

37. 3-oxoacyl-[acyl-carrier-protein] synthase (n-C18:0), EC 2.3.1.179, 2.3.1.41
   H+ + Malonyl-acyl-carrierprotein- + Palmitoyl-ACP -> CO2 + ACP + 3-Oxooctadecanoyl-[acyl-carrier protein]  (cytosol)
   Genes: NZ_CP072024_1_376

38. 3-oxoacyl-[acyl-carrier-protein] reductase (n-C18:0), EC 1.1.1.100
   H+ + NADPH + 3-Oxooctadecanoyl-[acyl-carrier protein] <-> NADP + R-3-Hydroxyoctadecanoyl-acyl-carrierprotein-  (cytosol)

39. 3-hydroxyacyl-[acyl-carrier-protein] dehydratase (n-C18:0), EC 4.2.1.59
   R-3-Hydroxyoctadecanoyl-acyl-carrierprotein- -> H2O + trans-octadec-2-enoyl-[acyl-carrier protein]  (cytosol)
   Genes: NZ_CP072024_1_2092
   KEGG R07764; MetaNetX MNXR94883

40. b-ketoacyl synthetase (Iso-C14:0), EC 2.3.1.179, 2.3.1.41
   12 H+ + 8 NADPH + 4 Malonyl-acyl-carrierprotein- + Iso-C6:0 ACP -> 4 H2O + 4 CO2 + 8 NADP + 4 ACP + Iso-C14:0 ACP  (cytosol)
   Genes: NZ_CP072024_1_376

41. b-ketoacyl synthetase (Iso-C15:0), EC 2.3.1.179, 2.3.1.41
   12 H+ + 8 NADPH + 4 Malonyl-acyl-carrierprotein- + Iso-C7:0 ACP -> 4 H2O + 4 CO2 + 8 NADP + 4 ACP + iso-C15:0 ACP  (cytosol)
   Genes: NZ_CP072024_1_376

42. b-ketoacyl synthetase (C15:0), EC 2.3.1.179, 2.3.1.41
   15 H+ + 10 NADPH + 5 Malonyl-acyl-carrierprotein- + Fatty Acid (n-C5:0 ACP) -> 5 H2O + 5 CO2 + 10 NADP + 5 ACP + pentadecanoyl-ACP (n-C15:0ACP)  (cytosol)
   Genes: NZ_CP072024_1_376

43. b-ketoacyl synthetase (Iso-C16:0), EC 2.3.1.179, 2.3.1.41
   15 H+ + 10 NADPH + 5 Malonyl-acyl-carrierprotein- + Iso-C6:0 ACP -> 5 H2O + 5 CO2 + 10 NADP + 5 ACP + Iso-C16:0 ACP  (cytosol)
   Genes: NZ_CP072024_1_376

44. b-ketoacyl synthetase (C17:0), EC 2.3.1.179, 2.3.1.41
   18 H+ + 12 NADPH + 6 Malonyl-acyl-carrierprotein- + Fatty Acid (n-C5:0 ACP) -> 6 H2O + 6 CO2 + 12 NADP + 6 ACP + heptadecanoyl-ACP (n-C17:0ACP)  (cytosol)
   Genes: NZ_CP072024_1_376

45. (3R)-3-Hydroxybutanoyl-[acyl-carrier-protein] hydro-lyase, EC 4.2.1.59
   (R)-3-Hydroxybutanoyl-[acyl-carrier protein] -> H2O + But-2-enoyl-[acyl-carrier protein]  (cytosol)
   Genes: NZ_CP072024_1_2092
   KEGG R04428; MetaNetX MNXR94886

46. Butyryl-[acyl-carrier protein]:malonyl-CoA C-acyltransferase(decarboxylating, oxoacyl- and enoyl-reducing), EC 2.3.1.85, 2.3.1.86
   H+ + NADH + But-2-enoyl-[acyl-carrier protein] -> NAD + Butyryl-ACP  (cytosol)
   Genes: NZ_CP072024_1_1147 or NZ_CP072024_1_1687 or NZ_CP072024_1_1827
   KEGG R04429; MetaNetX MNXR108883

47. 3-hydroxyacyl-[acyl-carrier-protein] dehydratase (n-C4:0), EC 4.2.1.59
   (R)-3-Hydroxyacyl-[acyl-carrier protein] <-> H2O + But-2-enoyl-[acyl-carrier protein]  (cytosol)
   Genes: NZ_CP072024_1_2092

48. (3R)-3-Hydroxybutanoyl-[acyl-carrier-protein] hydro-lyase, EC 2.3.1.85, 2.3.1.86
   D-3-Hydroxyhexanoyl-[acp] <-> H2O + (2E)-Hexenoyl-[acp]  (cytosol)
   Genes: NZ_CP072024_1_1147 or NZ_CP072024_1_1687 or NZ_CP072024_1_2092
   KEGG R04954; MetaNetX MNXR94887

49. Hexanoyl-[acyl-carrier protein]:malonyl-CoA C-acyltransferase(decarboxylating, oxoacyl- and enoyl-reducing), EC 2.3.1.85, 2.3.1.86
   H+ + NADH + (2E)-Hexenoyl-[acp] -> NAD + Hexanoyl-ACP  (cytosol)
   Genes: NZ_CP072024_1_1147 or NZ_CP072024_1_1687 or NZ_CP072024_1_1827
   KEGG R04955; MetaNetX MNXR109246

50. (3R)-3-Hydroxypalmitoyl-[acyl-carrier-protein] hydro-lyase, EC 2.3.1.85, 2.3.1.86
   R-3-hydroxypalmitoyl-acyl-carrierprotein- <-> H2O + (2E)-Hexadecenoyl-[acp]  (cytosol)
   Genes: NZ_CP072024_1_1147 or NZ_CP072024_1_1687 or NZ_CP072024_1_2092
   KEGG R04544; MetaNetX MNXR94881

51. Hexadecanoyl-[acyl-carrier protein]:malonyl-CoA C-acyltransferase(decarboxylating, oxoacyl- and enoyl-reducing), EC 2.3.1.85, 2.3.1.86
   H+ + NADH + (2E)-Hexadecenoyl-[acp] -> NAD + hexadecanoyl-acp  (cytosol)
   Genes: NZ_CP072024_1_1147 or NZ_CP072024_1_1687 or NZ_CP072024_1_1827
   KEGG R04969; MetaNetX MNXR109258

52. trans hexadecenoyl-[acp] reductase, EC 1.3.1.9
   H+ + NADH + (2E)-Hexadecenoyl-[acp] -> NAD + Palmitoyl-ACP  (cytosol)
   Genes: NZ_CP072024_1_1827

53. (3R)-3-Hydroxybutanoyl-[acyl-carrier-protein] hydro-lyase, EC 2.3.1.85, 2.3.1.86
   (R)-3-Hydroxyoctanoyl-[acyl-carrier protein] -> H2O + (2E)-Octenoyl-[acp]  (cytosol)
   Genes: NZ_CP072024_1_1147 or NZ_CP072024_1_1687 or NZ_CP072024_1_2092
   KEGG R04537; MetaNetX MNXR94888

54. Octanoyl-[acyl-carrier protein]:malonyl-CoA C-acyltransferase(decarboxylating, oxoacyl- and enoyl-reducing), EC 2.3.1.85, 2.3.1.86
   H+ + NADH + (2E)-Octenoyl-[acp] -> NAD + Octanoyl-ACP  (cytosol)
   Genes: NZ_CP072024_1_1147 or NZ_CP072024_1_1687 or NZ_CP072024_1_1827
   KEGG R04958; MetaNetX MNXR109249

55. (3R)-3-Hydroxypalmitoyl-[acyl-carrier-protein] hydro-lyase, EC 2.3.1.85, 2.3.1.86
   HMA <-> H2O + (2E)-Tetradecenoyl-[acp]  (cytosol)
   Genes: NZ_CP072024_1_1147 or NZ_CP072024_1_1687 or NZ_CP072024_1_2092
   KEGG R04568; MetaNetX MNXR94879

56. Tetradecanoyl-[acyl-carrier protein]:malonyl-CoA C-acyltransferase(decarboxylating, oxoacyl- and enoyl-reducing), EC 2.3.1.85, 2.3.1.86
   H+ + NADH + (2E)-Tetradecenoyl-[acp] -> NAD + Myristoyl-ACP  (cytosol)
   Genes: NZ_CP072024_1_1147 or NZ_CP072024_1_1687 or NZ_CP072024_1_1827
   KEGG R04966; MetaNetX MNXR109255

57. 4-methyl-3-oxo-hexanoyl-ACP:NADP+ oxidoreductase, EC 1.1.1.100
   H+ + NADPH + 4-methyl-3-oxo-hexanoyl-ACP <-> NADP + 4-methyl-3-hydroxy-hexanoyl-ACP  (cytosol)

58. 6-methyl-3-oxo-octanoyl-ACP:NADP+ oxidoreductase, EC 1.1.1.100
   H+ + NADPH + 6-methyl-3-oxo-octanoyl-ACP <-> NADP + 6-methyl-3-hydroxy-octanoyl-ACP  (cytosol)

59. 8-methyl-3-oxo-decanoyl-ACP:NADP+ oxidoreductase, EC 1.1.1.100
   H+ + NADPH + 8-methyl-3-oxo-decanoyl-ACP <-> NADP + 8-methyl-3-hydroxy-decanoyl-ACP  (cytosol)

60. 10-methyl-3-oxo-dodecanoyl-ACP:NADP+ oxidoreductase, EC 1.1.1.100
   H+ + NADPH + 10-methyl-3-oxo-dodecanoyl-ACP <-> NADP + 10-methyl-3-hydroxy-dodecanoyl-ACP  (cytosol)

61. 12-methyl-3-oxo-tetra-decanoyl-ACP:NADP+ oxidoreductase, EC 1.1.1.100
   H+ + NADPH + 12-methyl-3-oxo-tetra-decanoyl-ACP <-> NADP + 12-methyl-3-hydroxy-tetra-decanoyl-ACP  (cytosol)

62. 14-methyl-3-oxo-hexa-decanoyl-ACP:NADP+ oxidoreductase, EC 1.1.1.100
   H+ + NADPH + 14-methyl-3-oxo-hexa-decanoyl-ACP <-> NADP + 14-methyl-3-hydroxy-hexa-decanoyl-ACP  (cytosol)

63. 5-methyl-3-oxo-hexanoyl-ACP:NADP+ oxidoreductase, EC 1.1.1.100
   H+ + NADPH + 5-methyl-3-oxo-hexanoyl-ACP <-> NADP + 5-methyl-3-hydroxy-hexanoyl-ACP  (cytosol)

64. 7-methyl-3-oxo-octanoyl-ACP:NADP+ oxidoreductase, EC 1.1.1.100
   H+ + NADPH + 7-methyl-3-oxo-octanoyl-ACP <-> NADP + 7-methyl-3-hydroxy-octanoyl-ACP  (cytosol)

65. 9-methyl-3-oxo-decanoyl-ACP:NADP+ oxidoreductase, EC 1.1.1.100
   H+ + NADPH + 9-methyl-3-oxo-decanoyl-ACP <-> NADP + 9-methyl-3-hydroxy-decanoyl-ACP  (cytosol)

66. 11-methyl-3-oxo-dodecanoyl-ACP:NADP+ oxidoreductase, EC 1.1.1.100
   H+ + NADPH + 11-methyl-3-oxo-dodecanoyl-ACP <-> NADP + 11-methyl-3-hydroxy-dodecanoyl-ACP  (cytosol)

67. 13-methyl-3-oxo-tetra-decanoyl-ACP:NADP+ oxidoreductase, EC 1.1.1.100
   H+ + NADPH + 13-methyl-3-oxo-tetra-decanoyl-ACP <-> NADP + 13-methyl-3-hydroxy-tetra-decanoyl-ACP  (cytosol)

68. 15-methyl-3-oxo-hexa-decanoyl-ACP:NADP+ oxidoreductase, EC 1.1.1.100
   H+ + NADPH + 15-methyl-3-oxo-hexa-decanoyl-ACP <-> NADP + 15-methyl-3-hydroxy-hexa-decanoyl-ACP  (cytosol)

69. 4-methyl-3-oxo-pentanoyl-ACP:NADP+ oxidoreductase, EC 1.1.1.100
   H+ + NADPH + 4-methyl-3-oxo-pentanoyl-ACP <-> NADP + 4-methyl-3-hydroxy-pentanoyl-ACP  (cytosol)

70. 6-methyl-3-oxo-heptanoyl-ACP:NADP+ oxidoreductase, EC 1.1.1.100
   H+ + NADPH + 6-methyl-3-oxo-heptanoyl-ACP <-> NADP + 6-methyl-3-hydroxy-heptanoyl-ACP  (cytosol)

71. 8-methyl-3-oxo-nonanoyl-ACP:NADP+ oxidoreductase, EC 1.1.1.100
   H+ + NADPH + 8-methyl-3-oxo-nonanoyl-ACP <-> NADP + 8-methyl-3-hydroxy-nonanoyl-ACP  (cytosol)

72. 10-methyl-3-oxo-undecanoyl-ACP:NADP+ oxidoreductase, EC 1.1.1.100
   H+ + NADPH + 10-methyl-3-oxo-undecanoyl-ACP <-> NADP + 10-methyl-3-hydroxy-undecanoyl-ACP  (cytosol)

73. 12-methyl-3-oxo-tridecanoyl-ACP:NADP+ oxidoreductase, EC 1.1.1.100
   H+ + NADPH + 12-methyl-3-oxo-tridecanoyl-ACP <-> NADP + 12-methyl-3-hydroxy-tridecanoyl-ACP  (cytosol)

74. 14-methyl-3-oxo-pentadecanoyl-ACP:NADP+ oxidoreductase, EC 1.1.1.100
   H+ + NADPH + 14-methyl-3-oxo-pentadecanoyl-ACP <-> NADP + 14-methyl-3-hydroxy-pentadecanoyl-ACP  (cytosol)

75. 3-Hydroxyoctodecanoyl-ACP:NADP+ oxidoreductase, EC 1.1.1.100
   H+ + NADPH + 3-Oxooctodecanoyl-ACP <-> NADP + 3-Hydroxyoctodecanoyl-ACP  (cytosol)

76. acyl-[acyl-carrier-protein]:NAD+ oxidoreductase, EC 1.3.1.9
   H+ + NADH + trans-2,3-Dehydroacyl-[acyl-carrier protein] -> NAD + Acyl-[acyl-carrier protein]  (cytosol)
   Genes: NZ_CP072024_1_1827
   KEGG R01403; MetaNetX MNXR106970

77. (3R)-3-Hydroxypalmitoyl-[acyl-carrier protein] hydro-lyase, EC 4.2.1.59
   R-3-hydroxypalmitoyl-acyl-carrierprotein- <-> H2O + 2-Hexadecenoyl-[acyl-carrier protein]  (cytosol)
   Genes: NZ_CP072024_1_2092

78. rxn07579, EC 1.3.1.9
   H+ + NADH + (2E)-Octadecenoyl-[acp] -> NAD + Stearoyl-[acyl-carrier protein]  (cytosol)
   Genes: NZ_CP072024_1_1827
   KEGG R07765; MetaNetX MNXR111353

79. butanoyl-CoA:carbon-dioxide ligase (ADP-forming), EC 6.4.1.3
   4 H+ + ATP + H2CO3 + Butyryl-CoA -> Phosphate + ADP + Ethylmalonyl-CoA  (cytosol)
   Genes: NZ_CP072024_1_267
   KEGG R08924; MetaNetX MNXR112415

Genes: NZ_CP072024_1_267, NZ_CP072024_1_1147, NZ_CP072024_1_1687, NZ_CP072024_1_1827, NZ_CP072024_1_2092, NZ_CP072024_1_376